Path2Models BMID000000140460: Lipoic acid metabolism
Organism: Mycobacterium abscessus (strain ATCC 19977 / DSM 44196)
4 reactions and 2 genes.
The model assigns no subsystems; reactions are grouped by the KEGG pathway of their KEGG reaction, so a group may be only a fragment of its pathway. Arrows are two-way because the pipeline did not curate directions.

reaction | equation | compartment | EC | gene rule | PMID
MNXR60506_i: protein N6-(octanoyl)lysine:sulfur sulfurtransferase | 2 5'-deoxyadenosine + 2 L-methionine zwitterion + a [lipoyl-carrier protein] N6-lipoyl-L-lysine <-> 2 S-adenosyl-L-methionine + Protein N6-(octanoyl)lysine + 2 a sulfur acceptor | intracellular | 2.8.1.8 | lipA | -
MNXR48828_i: octanoyl-[acp]:protein N6-octanoyltransferase | apoprotein + octanoyl-[acyl-carrier protein] <-> Protein N6-(octanoyl)lysine + holo-[acyl-carrier protein] | intracellular | 2.3.1.181 | lipB | -
MNXR60508_i: lipoyl-[acp]:protein N6-lipoyltransferase | holo-[acyl-carrier protein] + a [lipoyl-carrier protein] N6-lipoyl-L-lysine <-> Lipoyl-[acp] + apoprotein | intracellular | 2.3.1.181 | lipB | -
MNXR60507_i: octanoyl-[acp]:sulfur sulfurtransferase | 2 5'-deoxyadenosine + 2 L-methionine zwitterion + Lipoyl-[acp] <-> 2 S-adenosyl-L-methionine + 2 a sulfur acceptor + octanoyl-[acyl-carrier protein] | intracellular | 2.8.1.8 | lipA | -

Genes: lipA, lipB